# Cardiolipin Biosynthesis CL(16:0/22:5(7Z,10Z,13Z,16Z,19Z)/14:0/18:4(6Z,9Z,12Z,15Z)) (SMP0207981)

Organism: Homo sapiens
Category: Metabolite Pathway / Metabolic

## Description
Cardiolipin (CL) is an important component of the inner mitochondrial membrane where it constitutes about 20% of the total lipid composition. It is essential for the optimal function of numerous enzymes that are involved in mitochondrial energy metabolism (Wikipedia). Cardiolipin biosynthesis occurs mainly in the mitochondria, but there also exists an alternative synthesis route for CDP-diacylglycerol that takes place in the endoplasmic reticulum. This second route may supplement this pathway. All membrane-localized enzymes are coloured dark green in the image. First, dihydroxyacetone phosphate (or glycerone phosphate) from glycolysis is used by the cytosolic enzyme glycerol-3-phosphate dehydrogenase [NAD(+)] to synthesize sn-glycerol 3-phosphate. Second, the mitochondrial outer membrane enzyme glycerol-3-phosphate acyltransferase esterifies an acyl-group to the sn-1 position of sn-glycerol 3-phosphate to form 1-acyl-sn-glycerol 3-phosphate (lysophosphatidic acid or LPA). Third, the enzyme 1-acyl-sn-glycerol-3-phosphate acyltransferase converts LPA into phosphatidic acid (PA or 1,2-diacyl-sn-glycerol 3-phosphate) by esterifying an acyl-group to the sn-2 position of the glycerol backbone. PA is then transferred to the inner mitochondrial membrane to continue cardiolipin synthesis. Fourth, magnesium-dependent phosphatidate cytidylyltransferase catalyzes the conversion of PA into CDP-diacylglycerol. Fifth, CDP-diacylglycerol--glycerol-3-phosphate 3-phosphatidyltransferase synthesizes phosphatidylglycerophosphate (PGP). Sixth, phosphatidylglycerophosphatase and protein-tyrosine phosphatase dephosphorylates PGP to form phosphatidylglycerol (PG). Last, cardiolipin synthase catalyzes the synthesis of cardiolipin by transferring a phosphatidyl group from a second CDP-diacylglycerol to PG. It requires a divalent metal cation cofactor.

## Proteins
Glycerol-3-phosphate dehydrogenase [NAD(+)], cytoplasmic (GPD1, P21695); 1-Acyl-sn-glycerol-3-phosphate acyltransferase epsilon (AGPAT5, Q9NUQ2); Phosphatidate cytidylyltransferase 2 (CDS2, O95674); CDP-diacylglycerol--glycerol-3-phosphate 3-phosphatidyltransferase, mitochondrial (PGS1, Q32NB8); Phosphatidylglycerophosphatase and protein-tyrosine phosphatase 1 (PTPMT1, Q8WUK0); Cardiolipin synthase (CRLS1, Q9UJA2); Glycerol-3-phosphate acyltransferase

## Genes in the diagram
GPAM

## Metabolites
CDP-DG(16:0/22:5(7Z,10Z,13Z,16Z,19Z)); Clupanodonoyl-CoA; Coenzyme A; Cytidine monophosphate; Cytidine triphosphate; Dihydroxyacetone phosphate; Glycerol 3-phosphate; Hydrogen Ion; LysoPA(16:0/0:0); NAD; NADH; PA(16:0/22:5(7Z,10Z,13Z,16Z,19Z)); PG(16:0/16:0); PGP(16:0/22:5(7Z,10Z,13Z,16Z,19Z)); Phosphate; Pyrophosphate; Water

## Reactions among these elements
1. Dihydroxyacetone phosphate + NADH => Glycerol 3-phosphate + NAD; enzyme: Glycerol-3-phosphate dehydrogenase [NAD(+)], cytoplasmic (GPD1)
2. LysoPA(16:0/0:0) + Clupanodonoyl-CoA => PA(16:0/22:5(7Z,10Z,13Z,16Z,19Z)) + Coenzyme A; enzyme: 1-Acyl-sn-glycerol-3-phosphate acyltransferase epsilon (AGPAT5)
3. Cytidine triphosphate + PA(16:0/22:5(7Z,10Z,13Z,16Z,19Z)) => Pyrophosphate + CDP-DG(16:0/22:5(7Z,10Z,13Z,16Z,19Z)); enzyme: Phosphatidate cytidylyltransferase 2 (CDS2)
4. CDP-DG(16:0/22:5(7Z,10Z,13Z,16Z,19Z)) + Glycerol 3-phosphate => PGP(16:0/22:5(7Z,10Z,13Z,16Z,19Z)) + Cytidine monophosphate; enzyme: CDP-diacylglycerol--glycerol-3-phosphate 3-phosphatidyltransferase, mitochondrial (PGS1)

## References
PMID 16678169, PMID 21173190, PMID 22409430, PMID 18238778, PMID 16460752, PMID 24549054, PMID 7772607, PMID 14702039, PMID 17974005